Pyrimidine metabolism in Streptococcus salivarius (strain CCHSS3)
Subsystem of Path2Models BMID000000141087, a genome-scale metabolic model of Streptococcus salivarius (strain CCHSS3). It holds 72 reactions and 77 genes.
The model assigns no subsystems; reactions are grouped by the KEGG pathway of their KEGG reaction, so a group may be only a fragment of its pathway. Arrows are two-way because the pipeline did not curate directions.

1. ATP:UMP phosphotransferase, EC 2.7.4.14, 2.7.4.22, 2.7.4.25, 2.7.4.4
   UDP + ADP <-> ATP + UMP(2-)  (intracellular)
   Genes: SALIVB_0434 or SALIVB_1120 or MetaCyc_GI6B_194_MONOMER or MetaCyc_GI6B_443_MONOMER or MetaCyc_GI6B_1110_MONOMER

2. UMP:diphosphate phospho-alpha-D-ribosyltransferase, EC 2.4.2.9
   uracil + 5-phosphoribosyl diphosphate <-> diphosphate(3-) + UMP(2-)  (intracellular)
   Genes: SALIVB_0353 or SALIVB_1567 or MetaCyc_GI6B_359_MONOMER or MetaCyc_GI6B_613_MONOMER or MetaCyc_GI6B_1540_MONOMER

3. Orotidine-5'-phosphate:diphosphate phospho-alpha-D-ribosyl-transferase, EC 2.4.2.10
   orotate + 5-phosphoribosyl diphosphate <-> diphosphate(3-) + orotidine 5'-phosphate(3-)  (intracellular)
   Genes: SALIVB_1012 or MetaCyc_GI6B_1005_MONOMER

4. orotidine-5'-phosphate carboxy-lyase (UMP-forming), EC 4.1.1.23
   H(+) + orotidine 5'-phosphate(3-) <-> CO(2) + UMP(2-)  (intracellular)
   Genes: SALIVB_1011 or MetaCyc_GI6B_1004_MONOMER

5. ATP:uridine 5'-phosphotransferase, EC 2.7.1.48
   H(+) + ADP + UMP(2-) <-> uridine + ATP  (intracellular)
   Genes: SALIVB_1278 or MetaCyc_GI6B_1261_MONOMER

6. UTP:uridine 5'-phosphotransferase, EC 2.7.1.48
   2 H(+) + UDP + UMP(2-) <-> UTP (3-) + uridine  (intracellular)
   Genes: SALIVB_1278

7. GTP:uridine 5'-phosphotransferase, EC 2.7.1.48
   H(+) + uridine + GTP <-> H(+) + GDP(2-) + UMP(2-)  (intracellular)
   Genes: SALIVB_1278 or MetaCyc_GI6B_1261_MONOMER

8. GTP:cytidine 5'-phosphotransferase, EC 2.7.1.-, 2.7.1.48
   H(+) + cytidine + GTP <-> H(+) + GDP(2-) + CMP  (intracellular)
   Genes: SALIVB_1278

9. ITP:uridine 5'-phosphotransferase, EC 2.7.1.48
   2 H(+) + UMP(2-) + IDP <-> uridine + ITP(3-)  (intracellular)
   Genes: SALIVB_1278

10. ITP:cytidine 5'-phosphotransferase, EC 2.7.1.48
   2 H(+) + CMP + IDP <-> cytidine + ITP(3-)  (intracellular)
   Genes: SALIVB_1278

11. ATP:cytidine 5'-phosphotransferase, EC 2.7.1.-, 2.7.1.48, 2.7.1.76
   H(+) + CMP + ADP <-> ATP + cytidine  (intracellular)
   Genes: SALIVB_1278

12. UTP:cytidine 5'-phosphotransferase, EC 2.7.1.48
   2 H(+) + UDP + CMP <-> UTP (3-) + cytidine  (intracellular)
   Genes: SALIVB_1278

13. dATP:cytidine 5'-phosphotransferase, EC 2.7.1.48
   H(+) + CMP + dADP <-> dATP + cytidine  (intracellular)
   Genes: SALIVB_1278

14. dGTP:cytidine 5'-phosphotransferase, EC 2.7.1.48
   2 H(+) + CMP + dGDP <-> cytidine + dGTP(3-)  (intracellular)
   Genes: SALIVB_1278

15. dTTP:cytidine 5'-phosphotransferase, EC 2.7.1.48
   2 H(+) + dTDP + CMP <-> cytidine + dTTP(3-)  (intracellular)
   Genes: SALIVB_1278

16. dCTP:cytidine 5'-phosphotransferase, EC 2.7.1.48
   2 H(+) + CMP + dCDP <-> cytidine + dCTP(3-)  (intracellular)
   Genes: SALIVB_1278

17. dUTP:cytidine 5'-phosphotransferase, EC 2.7.1.48
   2 H(+) + CMP + dUDP <-> cytidine + dUTP(3-)  (intracellular)
   Genes: SALIVB_1278

18. Cytidine aminohydrolase, EC 3.5.4.5
   H(+) + H2O + cytidine <-> NH4(+) + uridine  (intracellular)
   Genes: SALIVB_0867 or MetaCyc_GI6B_777_MONOMER or MetaCyc_GI6B_864_MONOMER

19. UTP:ammonia ligase (ADP-forming), EC 6.3.4.2
   2 H(+) + CTP(3-) + ADP + phosphate <-> UTP (3-) + NH4(+) + ATP  (intracellular)
   Genes: SALIVB_0172

20. dCMP aminohydrolase, EC 3.5.4.12, 3.5.4.14
   H(+) + H2O + dCMP(2-) <-> NH4(+) + dUMP  (intracellular)
   Genes: SALIVB_1865 or MetaCyc_GI6B_1832_MONOMER

21. dUTP nucleotidohydrolase, EC 3.6.1.19, 3.6.1.23
   H2O + dUTP(3-) <-> H(+) + diphosphate(3-) + dUMP  (intracellular)
   Genes: SALIVB_1964 or SALIVB_0275 or MetaCyc_GI6B_1929_MONOMER

22. ATP:dUMP phosphotransferase, EC 2.7.4.14, 2.7.4.22, 2.7.4.25, 2.7.4.4, 2.7.4.9, 2.7.4.-
   dUDP + ADP <-> dUMP + ATP  (intracellular)
   Genes: SALIVB_1598

23. ATP:deoxyuridine 5'-phosphotransferase, EC 2.7.1.21, 2.7.1.76
   H(+) + dUMP + ADP <-> ATP + 2'-deoxyuridine  (intracellular)
   Genes: SALIVB_0835 or MetaCyc_GI6B_832_MONOMER

24. Deoxycytidine aminohydrolase, EC 3.5.4.14, 3.5.4.5
   H(+) + H2O + 2'-deoxycytidine <-> NH4(+) + 2'-deoxyuridine  (intracellular)
   Genes: SALIVB_0867

25. deoxyuridine:orthophosphate 2-deoxy-D-ribosyltransferase, EC 2.4.2.1, 2.4.2.2, 2.4.2.23, 2.4.2.4
   2'-deoxyuridine + phosphate <-> uracil + 2-deoxy-alpha-D-ribose 1-phosphate(2-)  (intracellular)
   Genes: SALIVB_0942 or SALIVB_0945 or MetaCyc_GI6B_862_MONOMER

26. thymidine:phosphate deoxy-alpha-D-ribosyltransferase, EC 2.4.2.2, 2.4.2.4
   thymidine + phosphate <-> thymine + 2-deoxy-alpha-D-ribose 1-phosphate(2-)  (intracellular)
   Genes: MetaCyc_GI6B_862_MONOMER

27. Cytosine aminohydrolase, EC 3.5.4.1
   H(+) + H2O + cytosine <-> NH4(+) + uracil  (intracellular)

28. dCTP aminohydrolase, EC 3.5.4.13, 3.5.4.14
   H(+) + H2O + dCTP(3-) <-> NH4(+) + dUTP(3-)  (intracellular)
   Genes: MetaCyc_GI6B_1929_MONOMER

29. dUTP:uridine 5'-phosphotransferase, EC 2.7.1.48
   2 H(+) + dUDP + UMP(2-) <-> uridine + dUTP(3-)  (intracellular)
   Genes: SALIVB_1278

30. 2'-Deoxyuridine 5'-triphosphate:oxydized-thioredoxin 2'-oxidoreductase, EC 1.17.4.2
   thioredoxin disulfide + H2O + dUTP(3-) <-> UTP (3-) + thioredoxin  (intracellular)
   Genes: SALIVB_2084

31. 2'-Deoxyuridine 5'-diphosphate:oxidized-thioredoxin 2'-oxidoreductase, EC 1.17.4.1
   thioredoxin + UDP <-> thioredoxin disulfide + H2O + dUDP  (intracellular)
   Genes: SALIVB_1290 or SALIVB_1291 or MetaCyc_GI6B_187_MONOMER or MetaCyc_GI6B_1272_MONOMER or MetaCyc_GI6B_1273_MONOMER or MetaCyc_GI6B_1274_MONOMER

32. ATP:dUDP phosphotransferase, EC 2.7.4.6
   H(+) + ATP + dUDP <-> dUTP(3-) + ADP  (intracellular)
   Genes: SALIVB_0937

33. NADPH:oxidized-thioredoxin oxidoreductase, EC 1.6.4.5, 1.8.1.9
   H(+) + thioredoxin disulfide + NADPH <-> thioredoxin + NADP(+)  (intracellular)
   Genes: SALIVB_0593 or SALIVB_1768 or MetaCyc_GI6B_599_MONOMER or MetaCyc_GI6B_1738_MONOMER

34. 2'-Deoxyuridine 5'-triphosphate:oxydized-thioredoxin 2'-oxidoreductase, EC 1.17.4.2
   thioredoxin + CTP(3-) <-> thioredoxin disulfide + H2O + dCTP(3-)  (intracellular)
   Genes: SALIVB_2084

35. dCTP:uridine 5'-phosphotransferase, EC 2.7.1.48
   2 H(+) + dCDP + UMP(2-) <-> uridine + dCTP(3-)  (intracellular)
   Genes: SALIVB_1278

36. ATP:dCDP phosphotransferase, EC 2.7.4.6
   H(+) + ATP + dCDP <-> dCTP(3-) + ADP  (intracellular)
   Genes: SALIVB_0937 or MetaCyc_GI6B_931_MONOMER

37. Deoxycytidine triphosphate:DNA deoxynucleotidyltransferase (DNA-directed), EC 2.7.7.7
   diphosphate(3-) + DNA <-> dCTP(3-) + DNA  (intracellular)
   Genes: SALIVB_0002 or SALIVB_0093 or SALIVB_1165 or SALIVB_1193 or SALIVB_1312 or SALIVB_1597 or SALIVB_1706 or SALIVB_1890

38. deoxythymidine triphosphate:DNA deoxynucleotidyltransferase (DNA-directed), EC 2.7.7.7
   diphosphate(3-) + DNA <-> dTTP(3-) + DNA  (intracellular)
   Genes: SALIVB_0002 or SALIVB_0093 or SALIVB_1165 or SALIVB_1193 or SALIVB_1312 or SALIVB_1597 or SALIVB_1706 or SALIVB_1890

39. dTTP:uridine 5'-phosphotransferase, EC 2.7.1.48
   2 H(+) + dTDP + UMP(2-) <-> uridine + dTTP(3-)  (intracellular)
   Genes: SALIVB_1278

40. ATP:dTDP phosphotransferase, EC 2.7.4.6
   H(+) + dTDP + ATP <-> dTTP(3-) + ADP  (intracellular)
   Genes: SALIVB_0937 or MetaCyc_GI6B_931_MONOMER

41. dATP:uridine 5'-phosphotransferase, EC 2.7.1.48
   H(+) + dADP + UMP(2-) <-> dATP + uridine  (intracellular)
   Genes: SALIVB_1278

42. dGTP:uridine 5'-phosphotransferase, EC 2.7.1.48
   2 H(+) + dGDP + UMP(2-) <-> uridine + dGTP(3-)  (intracellular)
   Genes: SALIVB_1278

43. Uridine:phosphate alpha-D-ribosyltransferase, EC 2.4.2.2, 2.4.2.3
   uridine + phosphate <-> uracil + alpha-D-ribose 1-phosphate(2-)  (intracellular)
   Genes: MetaCyc_GI6B_1520_MONOMER or MetaCyc_GI6B_862_MONOMER

44. Cytidine:orthophosphate alpha-D-ribosyltransferase, EC 2.4.2.2
   cytidine + phosphate <-> alpha-D-ribose 1-phosphate(2-) + cytosine  (intracellular)
   Genes: SALIVB_0865

45. Cytidine ribohydrolase, EC 3.2.2.1, 3.2.2.3, 3.2.2.8
   H2O + cytidine <-> beta-D-ribose + cytosine  (intracellular)
   Genes: SALIVB_0865

46. 2'-Deoxycytidine diphosphate:oxidized-thioredoxin 2'-oxidoreductase, EC 1.17.4.1
   thioredoxin + CDP <-> thioredoxin disulfide + H2O + dCDP  (intracellular)
   Genes: SALIVB_1290 or SALIVB_1291 or MetaCyc_GI6B_187_MONOMER

47. ATP:dCMP phosphotransferase, EC 2.7.4.14, 2.7.4.25, 2.7.4.-
   dCDP + ADP <-> dCMP(2-) + ATP  (intracellular)
   Genes: SALIVB_1120 or MetaCyc_GI6B_194_MONOMER or MetaCyc_GI6B_1110_MONOMER

48. dCDP nucleotidohydrolase, EC 3.6.1.12, 3.6.1.15, 3.6.1.19, 3.6.1.6, 3.6.1.9
   H2O + dCDP <-> H(+) + dCMP(2-) + phosphate  (intracellular)
   Genes: SALIVB_1120

49. UTP:RNA uridylyltransferase, EC 2.7.7.48, 2.7.7.52, 2.7.7.6
   diphosphate(3-) + A 3'-phosphopolynucleotide <-> UTP (3-) + A 3'-phosphopolynucleotide  (intracellular)
   Genes: SALIVB_0171 or SALIVB_0579 or SALIVB_2004 or SALIVB_2005 or SALIVB_2035

50. polyribonucleotide:phosphate uridylyltransferase, EC 2.7.7.8
   UDP + A 3'-phosphopolynucleotide <-> A 3'-phosphopolynucleotide + phosphate  (intracellular)
   Genes: SALIVB_0112

51. CTP:RNA cytidylyltransferase (DNA-directed), EC 2.7.7.48, 2.7.7.6
   A 3'-phosphopolynucleotide + CTP(3-) <-> diphosphate(3-) + A 3'-phosphopolynucleotide  (intracellular)
   Genes: SALIVB_0171 or SALIVB_0579 or SALIVB_2004 or SALIVB_2005 or SALIVB_2035

52. polyribonucleotide:phosphate cytidylyltransferase, EC 2.7.7.8
   CDP + A 3'-phosphopolynucleotide <-> A 3'-phosphopolynucleotide + phosphate  (intracellular)
   Genes: SALIVB_0112

53. Uridine triphosphate pyrophosphohydrolase, EC 3.1.3.31, 3.1.4.1, 3.6.1.19, 3.6.1.23, 3.6.1.8, 3.6.1.9
   H(+) + diphosphate(3-) + UMP(2-) <-> UTP (3-) + H2O  (intracellular)
   Genes: SALIVB_0275

54. ATP:UDP phosphotransferase, EC 2.7.4.6
   H(+) + UDP + ATP <-> UTP (3-) + ADP  (intracellular)
   Genes: SALIVB_0937 or MetaCyc_GI6B_931_MONOMER

55. UTP:L-glutamine amido-ligase (ADP-forming), EC 6.3.4.2
   2 H(+) + CTP(3-) + ADP + L-glutamate + phosphate <-> UTP (3-) + H2O + ATP + L-glutamine zwitterion  (intracellular)
   Genes: SALIVB_0172 or MetaCyc_GI6B_180_MONOMER

56. hydrogen-carbonate:L-glutamine amido-ligase (ADP-forming, carbamate-phosphorylating), EC 6.3.5.5
   H2O + 2 ATP + L-glutamine zwitterion + bicarbonate <-> 2 H(+) + carbamoyl phosphate(2-) + 2 ADP + L-glutamate + phosphate  (intracellular)
   Genes: SALIVB_1562 or SALIVB_1563 or MetaCyc_GI6B_1536_MONOMER or MetaCyc_GI6B_1537_MONOMER

57. carbamoyl-phosphate:L-aspartate carbamoyltransferase, EC 2.1.3.2
   H(+) + N-carbamoyl-L-aspartate(2-) + phosphate <-> carbamoyl phosphate(2-) + L-aspartate(1-)  (intracellular)
   Genes: SALIVB_1565 or MetaCyc_GI6B_1538_MONOMER

58. UTP phosphohydrolase, EC 3.1.3.31, 3.1.3.8, 3.6.1.15, 3.6.1.28, 3.6.1.3, 3.6.1.39, 3.6.1.5, 3.6.1.6, 3.6.1.9, 3.6.3.44, 3.6.4.1, 3.6.4.12, 3.6.4.13, 3.6.4.2, 3.6.4.8, 3.6.4.9
   H(+) + H(+) + UDP + phosphate <-> UTP (3-) + H2O  (intracellular)

59. 5,10-Methylenetetrahydrofolate:dUMP C-methyltransferase, EC 2.1.1.45
   (6R)-5,10-methylenetetrahydrofolate + dUMP <-> dTMP + dihydrofolate(2-)  (intracellular)
   Genes: SALIVB_1509 or MetaCyc_GI6B_1487_MONOMER

60. ATP:dTMP phosphotransferase, EC 2.7.4.12, 2.7.4.9
   dTDP + ADP <-> dTMP + ATP  (intracellular)
   Genes: SALIVB_1598 or MetaCyc_GI6B_1570_MONOMER

61. ATP:thymidine 5'-phosphotransferase, EC 2.7.1.21
   H(+) + dTMP + ADP <-> ATP + thymidine  (intracellular)
   Genes: SALIVB_0835 or MetaCyc_GI6B_832_MONOMER

62. UDP phosphohydrolase, EC 3.1.3.31, 3.6.1.15, 3.6.1.22, 3.6.1.42, 3.6.1.5, 3.6.1.6, 3.6.1.9, 3.6.4.9
   UDP + H2O <-> H(+) + UMP(2-) + phosphate  (intracellular)

63. (S)-dihydroorotate:fumarate oxidoreductase, EC 1.3.98.1
   orotate + succinate(2-) <-> (S)-dihydroorotate + fumarate(2-)  (intracellular)
   Genes: SALIVB_1010 or SALIVB_1200 or MetaCyc_GI6B_1003_MONOMER or MetaCyc_GI6B_1186_MONOMER

64. (S)-dihydroorotate amidohydrolase, EC 3.5.2.3
   H2O + (S)-dihydroorotate <-> H(+) + N-carbamoyl-L-aspartate(2-)  (intracellular)
   Genes: SALIVB_1080 or MetaCyc_GI6B_1071_MONOMER

65. (S)-dihydroorotate:quinone oxidoreductase, EC 1.3.5.2
   orotate + a quinol <-> a quinone + (S)-dihydroorotate  (intracellular)
   Genes: SALIVB_1010 or SALIVB_1200

66. (S)-dihydroorotate:NAD+ oxidoreductase, EC 1.3.1.14, 1.3.3.2, 1.3.99.11
   H(+) + NADH(2-) + orotate <-> (S)-dihydroorotate + NAD(+)  (intracellular)
   Genes: SALIVB_1010 or SALIVB_1200 or MetaCyc_GI6B_1003_MONOMER or MetaCyc_GI6B_1186_MONOMER

67. 2',3'-Cyclic UMP 3'-nucleotidohydrolase, EC 3.1.4.16
   H2O + 2',3'-cyclic UMP <-> H(+) + 3'-UMP  (intracellular)
   Genes: SALIVB_0178

68. 2',3'-Cyclic CMP 3'-nucleotidohydrolase, EC 3.1.4.16
   H2O + 2',3'-cyclic CMP <-> H(+) + 3'-CMP  (intracellular)
   Genes: SALIVB_0178

69. ATP:CDP phosphotransferase, EC 2.7.4.3, 2.7.4.6
   H(+) + CDP + ATP <-> CTP(3-) + ADP  (intracellular)
   Genes: SALIVB_0937 or MetaCyc_GI6B_931_MONOMER

70. CTP phosphohydrolase, EC 3.1.3.2, 3.1.3.8, 3.1.4.16, 3.1.4.37, 3.6.1.15, 3.6.1.28, 3.6.1.3, 3.6.1.5, 3.6.1.6, 3.6.1.9, 3.6.3.44, 3.6.4.1, 3.6.4.12, 3.6.4.13, 3.6.4.2, 3.6.4.8, 3.6.4.9
   H2O + CTP(3-) <-> H(+) + CDP + phosphate  (intracellular)

71. ATP:CMP phosphotransferase, EC 2.7.4.14, 2.7.4.25, 2.7.4.3
   CDP + ADP <-> ATP + CMP  (intracellular)
   Genes: SALIVB_1120 or MetaCyc_GI6B_194_MONOMER or MetaCyc_GI6B_1110_MONOMER

72. CDP phosphohydrolase, EC 3.1.3.2, 3.1.3.31, 3.1.4.16, 3.1.4.37, 3.6.1.15, 3.6.1.5, 3.6.1.6, 3.6.1.9, 3.6.4.9
   H2O + CDP <-> H(+) + CMP + phosphate  (intracellular)

Genes: SALIVB_1290, SALIVB_1291, MetaCyc_GI6B_187_MONOMER, MetaCyc_GI6B_1272_MONOMER, MetaCyc_GI6B_1273_MONOMER, MetaCyc_GI6B_1274_MONOMER, SALIVB_0434, SALIVB_1120, MetaCyc_GI6B_194_MONOMER, MetaCyc_GI6B_443_MONOMER, MetaCyc_GI6B_1110_MONOMER, SALIVB_1562, SALIVB_1563, MetaCyc_GI6B_1536_MONOMER, MetaCyc_GI6B_1537_MONOMER, SALIVB_1565, MetaCyc_GI6B_1538_MONOMER, SALIVB_1080, MetaCyc_GI6B_1071_MONOMER, SALIVB_1010, SALIVB_1200, MetaCyc_GI6B_1003_MONOMER, MetaCyc_GI6B_1186_MONOMER, SALIVB_1012, MetaCyc_GI6B_1005_MONOMER, SALIVB_0112, SALIVB_0171, SALIVB_0579, SALIVB_2004, SALIVB_2005, SALIVB_2035, SALIVB_0937, MetaCyc_GI6B_931_MONOMER, SALIVB_0172, MetaCyc_GI6B_180_MONOMER, SALIVB_0353, SALIVB_1567, MetaCyc_GI6B_359_MONOMER, MetaCyc_GI6B_613_MONOMER, MetaCyc_GI6B_1540_MONOMER, SALIVB_1278, MetaCyc_GI6B_1261_MONOMER, SALIVB_0867, MetaCyc_GI6B_777_MONOMER, MetaCyc_GI6B_864_MONOMER, SALIVB_0865, SALIVB_0593, SALIVB_1768, MetaCyc_GI6B_599_MONOMER, MetaCyc_GI6B_1738_MONOMER, SALIVB_2084, SALIVB_0002, SALIVB_0093, SALIVB_1165, SALIVB_1193, SALIVB_1312, SALIVB_1597, SALIVB_1706, SALIVB_1890, SALIVB_1865, MetaCyc_GI6B_1832_MONOMER, SALIVB_1964, SALIVB_0275, MetaCyc_GI6B_1929_MONOMER, SALIVB_1598, SALIVB_0835, MetaCyc_GI6B_832_MONOMER, SALIVB_0942, SALIVB_0945, MetaCyc_GI6B_862_MONOMER, SALIVB_1509, MetaCyc_GI6B_1487_MONOMER, MetaCyc_GI6B_1570_MONOMER, SALIVB_1011, MetaCyc_GI6B_1004_MONOMER, SALIVB_0178, MetaCyc_GI6B_1520_MONOMER